A KEGG organism pathway
Organism: Bdellovibrio sp. KM01 (Prokaryotes > Bacteria > Bdellovibrionota > Bdellovibrio)
Genes are placed on KEGG's reference pathway by orthology. The organism may not use every step.

Reactions
di-trans,poly-cis-Undecaprenyl diphosphate => di-trans,poly-cis-Undecaprenyl phosphate. di-trans,poly-cis-Undecaprenyl diphosphate + H2O <=> di-trans,poly-cis-Undecaprenyl phosphate + Orthophosphate (R05627, EC 3.6.1.27). Catalysed by undecaprenyl-diphosphatase: HW988_05920.

Name of this pathway: Teichoic acid biosynthesis - Bdellovibrio sp. KM01
KEGG pathway bdk00552
Class: Metabolism > Glycan biosynthesis and metabolism
